AGORA2 Brachyspira pilosicoli P43 6 78, a genome-scale metabolic model of Brachyspira pilosicoli P43 6 78: subsystems with one or two reactions

Toluene degradation
- (Hydroxymethylphenyl)succinyl-CoA + NAD+ <=> Benzoylsuccinyl-CoA + H+ + NADH in the cytosol. (3S)-3-Hydroxyacyl-CoA:NAD+ oxidoreductase, encoded by BPP43_RS10910.
- 4-Methylmuconolactone <=> 3-Methylmuconolactone in the cytosol. 4-Carboxymethyl-4-methylbut-2-en-1,4-olide methylmutase, encoded by WP_014934006.1.

Carbon fixation pathways in prokaryotes
- 3-hydroxypropanoyl-CoA(4-) <=> H2O + acryloyl-CoA(4-) in the cytosol. 3-Hydroxypropionyl-CoA hydro-lyase, encoded by WP_013243661.1.

Aminobenzoate degradation
- 4-nitrophenyl phosphate(2-) + H2O => H+ + phosphate + 4-Hydroxynitrobenzene, p-Nitrophenol in the cytosol. 4-Nitrophenyl phosphate phosphohydrolase (EC 3.1.3.1, 3.1.3.2, 3.1.3.41), encoded by WP_015274969.1 or BPP43_RS10975.

Drug metabolism
- O2 + R788 (Fostamatinib) => CO2 + H+ + phosphate + R406 in the cytosol. Alkaline Phosphatase (Fostamatinib), encoded by 1042417.4.2317.peg.

Zeatin biosynthesis
- O-Acetyl-L-serine + trans-Zeatin <=> Acetate + H+ + Lupinate in the cytosol. O-Acetyl-L-serine acetate-lyase (adding N6-substituted adenine), encoded by WP_013243776.1 or WP_014932355.1.

Atrazine degradation
- Biuret + H2O <=> Allophanate + Ammonium in the cytosol. biuret amidohydrolase, encoded by BPP43_RS05230 or WP_013244839.1.
- Biuret + H2O + H+ <=> CO2 + Ammonium + Urea in the cytosol. Biuret amidohydrolase, encoded by WP_013244839.1 or BPP43_RS05230.

C5-branched dibasic acid metabolism
- (3S)-Citryl-CoA <=> Acetyl-CoA + H+ + Oxaloacetate in the cytosol. (3S)-citryl-CoA oxaloacetate-lyase (acetyl-CoA-forming), encoded by WP_015274874.1.

Steroid metabolism
- 25(S)-trihydroxycoprostanoyl-CoA + NAD+ <=> 3a,7a-Dihydroxy-5b-24-oxocholestanoyl-CoA + H+ + NADH in the cytosol. 3alpha,7alpha,24-trihydroxy-5beta-cholestanoyl-CoA oxidoreductase (NAD), encoded by BPP43_RS10910.
- 11-deoxycorticosterone <=> 20-Hydroxy-3-oxopregn-4-en-21-al in the cytosol. 11-Deoxycorticosterone ketol-isomerase, encoded by WP_015274038.1 or BPP43_RS02265.

Benzoate degradation
- 2-Carboxy-2,5-dihydro-5-oxofuran-2-acetate + H+ => 5-Oxo-4,5-dihydrofuran-2-acetate + CO2 in the cytosol. 4-carboxymuconolactone decarboxylase (EC 4.1.1.44), encoded by BPP43_RS11370 or WP_015275017.1.

Heme synthesis
- Coproporphyrinogen III + 2 H+ + O2 => 2 CO2 + 2 H2O + Protoporphyrinogen IX in the cytosol. Coproporphyrinogen Oxidase (O2 Required) (EC 1.3.3.3), encoded by BPP43_RS11200.
- Fe2+ + Protoporphyrin => 2 H+ + Protoheme in the cytosol. Ferrochelatase, Cytosol, encoded by BPP43_RS03990.

Methane metabolism
- alpha,beta-Dihydroxyethyl-ThDP + formaldehyde <=> glycerone + H+ + Thiamine diphosphate in the cytosol. alpha,beta-Dihydroxyethyl-TPP:formaldehyde glycolaldehydetransferase, encoded by WP_015274078.1.
- formaldehyde + D-xylulose 5-phosphate(2-) <=> glycerone + Glyceraldehyde 3-phosphate in the cytosol. D-Xylulose-5-phosphate:formaldehyde glycolaldehydetransferase, encoded by WP_015274078.1.

Squalene and cholesterol synthesis
- Farnesyl diphosphate <=> alpha-Farnesene + Diphosphate in the cytosol. (2E,6E)-farnesyl-diphosphate diphosphate-lyase(alpha-farnesene-forming), encoded by BPP43_RS05865 or WP_014935464.1.
- ATP + (R)-mevalonate => (R)-5-phosphonatomevalonate(3-) + ADP + H+ in the cytosol. Mevalonate Kinase (ATP) Cytosol, encoded by BPP43_RS04150.

Heparan sulfate degradation
- H2O + Lactulose => D-Fructose + D-Galactose in the cytosol. B-galactosidase (Lactulose), encoded by 1042417.4.1870_12.peg or 1042417.4.394_12.peg.

tRNA Charging
- ATP + L-glutamate + tRNA (Glu) => AMP + L-Glutamyl-tRNA(Glu) + Diphosphate in the cytosol. Glutamyl-tRNA synthetase (EC 6.1.1.17), encoded by BPP43_RS01395.

Tetrahydrobiopterin metabolism
- GTP + H2O => 7,8-dihydroneopterin 3-triphosphate(4-) + Formate + H+ in the cytosol. GTP Cyclohydrolase I (EC 3.5.4.16), encoded by WP_015274442.1 or BPP43_RS05900.

Glycosphingolipid metabolism
- gibberellin A1(1-) + H2O => GA2 + D-Galactose in the cytosol. Beta-Galactosidase (EC 3.2.1.23), encoded by BPP43_RS01835.

Arachidonic acid metabolism
- 5(S)-HPETE(1-) + 2 Reduced glutathione => 5(S)-HETE + Oxidized glutathione + H2O in the cytosol. Glutathione Peroxidase (EC 1.11.1.9), encoded by BPP43_RS04465 or WP_013244993.1 or WP_013244992.1.

Biosynthesis of siderophore group nonribosomal peptides
- H2O + Isochorismate => 2,3-Dihydro-2,3-dihydroxybenzoate + Pyruvate in the cytosol. isochorismatase (EC 3.3.2.1), encoded by BPP43_RS11130.

Histone phosphorylation
- Protein serine <=> [Protein]-D-serine in the cytosol. [Protein]-L-serine epimerase, encoded by WP_015274086.1 or BPP43_RS02665.

Limonene and pinene degradation
- cis-2-Methyl-5-isopropylhexa-2,5-dienal + H2O + NAD+ <=> cis-2-Methyl-5-isopropylhexa-2,5-dienoic acid + 2 H+ + NADH in the cytosol. cis-2-Methyl-5-isopropylhexa-2,5-dienal dehydrogenase, encoded by BPP43_RS08665 or WP_013244111.1.
- H2O + NAD+ + trans-2-Methyl-5-isopropylhexa-2,5-dienal <=> 2 H+ + NADH + trans-2-Methyl-5-isopropylhexa-2,5-dienoic acid in the cytosol. trans-2-Methyl-5-isopropylhexa-2,5-dienal dehydrogenase, encoded by WP_013244111.1 or BPP43_RS08665.

Cyanoamino acid metabolism
- (Z)-Phenylacetaldehyde oxime <=> Benzyl cyanide + H2O in the cytosol. (Z)-phenylacetaldehyde-oxime hydro-lyase, encoded by WP_015274674.1 or BPP43_RS08155.

Carbon fixation in photosynthetic organisms
- H2O + Sedoheptulose 1,7-bisphosphate => phosphate + Sedoheptulose 7-phosphate in the cytosol. Sedoheptulose 1,7-bisphosphate 1-phosphohydrolase, encoded by WP_015274859.1 or BPP43_RS09995 or WP_015274857.1.

Selenoamino acid metabolism
- H2O + Se-Adenosylselenohomocysteine => Adenosine + Selenohomocysteine in the cytosol. Se-Adenosylselenohomocysteine Hydrolase (EC 3.3.1.1), encoded by BPP43_RS11130.
- ATP + H2O + Selenide => AMP + phosphate + Selenophosphate in the cytosol. Selenophosphate Synthase (EC 2.7.9.3), encoded by BPP43_RS07980.

Naphthalene degradation
- Naphthyl-2-methyl-succinic acid + Succinyl-CoA <=> Naphthyl-2-methyl-succinyl-CoA + Succinate in the cytosol. Acetyl-CoA:acetoacetyl-CoA transferase, alpha subunit (EC 2.8.3.8) (EC 2.8.3.-), encoded by unknown gene and BPP43_RS11225.

Taurine and hypotaurine metabolism
- L-arginine + Taurine <=> Ornithine + Taurocyamine in the cytosol. L-arginine:taurine amidinotransferase, encoded by BPP43_RS08975.

Bile acid synthesis
- NAD+ + 5beta-cholestane-3alpha,7alpha,26-triol <=> H+ + NADH + 3alpha,7alpha-dihydroxy-5beta-cholestan-26-al in the cytosol. Alcohol Dehydrogenase Bile Acid Biosynthesis, encoded by BPP43_RS10695 or WP_013244005.1 or WP_015273852.1 or WP_015274780.1 or BPP43_RS06415 or WP_013243738.1 or BPP43_RS09150 or BPP43_RS10520 or BPP43_RS00565.